# Vancomycin resistance - Chryseobacterium sp.
KEGG pathway chra01502
Organism: Chryseobacterium sp. (Prokaryotes > Bacteria > Bacteroidota > Chryseobacterium)
Derived from the reference map by orthology, which does not show that the pathway is active here.
Only part of this genome's gene assignments is listed here.
Class: Human Diseases > Drug resistance: antimicrobial

[Genes]
* F7R58_12035: phospho-N-acetylmuramoyl-pentapeptide-transferase [K01000; EC 2.7.8.13]
* F7R58_12570: bifunctional UDP-N-acetylmuramoyl-tripeptide:D-alanyl-D-alanine ligase/alanine racemase [K01798; EC 5.1.1.1, 6.3.2.10]
* F7R58_02490: D-alanine--D-alanine ligase [K01921; EC 6.3.2.4]
* murF (F7R58_03405): UDP-N-acetylmuramoyl-tripeptide--D-alanyl-D-alanine ligase [K01929; EC 6.3.2.10]
* murG (F7R58_12020): undecaprenyldiphospho-muramoylpentapeptide beta-N-acetylglucosaminyltransferase [K02563; EC 2.4.1.227]
